One subsystem of Pseudomonas_aeruginosa_PA7_SEED_model (liaochen1988/Source_code_for_Pseudomonas_Metabolomics_Paper), a genome-scale metabolic model of Pseudomonas paraeruginosa PA7: 3 reactions and 6 genes.
The model file names no subsystems; reactions are grouped by the subsystem or pathway that their identifiers have in BiGG, VMH, KEGG or MetaCyc, so a group may be only a fragment of its pathway.

reaction | equation | compartment | EC | gene rule | PMID
4-hydroxy-5-phenyltetrahydro-1,3-oxazin-2-one:NAD+ oxidoreductase | NAD + 4-Hydroxy-5-phenyltetrahydro-1,3-oxazin-2-one <-> NADH + H+ + 5-Phenyl-1,3-oxazinane-2,4-dione | cytosol_0 | 1.1.1.1 | fig|287.6657.peg.3855 or fig|287.6657.peg.6107 or fig|287.6657.peg.5833 or fig|287.6657.peg.3141 or fig|287.6657.peg.2918 or fig|287.6657.peg.3254 | -
alcophosphamide:NAD+ oxidoreductase | NADH + H+ + Aldophosphamide <-> NAD + Alcophosphamide | cytosol_0 | 1.1.1.1 | fig|287.6657.peg.3141 or fig|287.6657.peg.5833 or fig|287.6657.peg.6107 or fig|287.6657.peg.3855 or fig|287.6657.peg.3254 or fig|287.6657.peg.2918 | -
2-phenyl-1,3-propanediol monocarbamate:NAD+ oxidoreductase | NAD + 2-Phenyl-1,3-propanediol monocarbamate <-> NADH + H+ + 3-Carbamoyl-2-phenylpropionaldehyde | cytosol_0 | 1.1.1.1 | fig|287.6657.peg.6107 or fig|287.6657.peg.5833 or fig|287.6657.peg.3855 or fig|287.6657.peg.3141 or fig|287.6657.peg.2918 or fig|287.6657.peg.3254 | -

Genes: fig|287.6657.peg.3855, fig|287.6657.peg.6107, fig|287.6657.peg.5833, fig|287.6657.peg.3141, fig|287.6657.peg.2918, fig|287.6657.peg.3254

Subsystem: Drug metabolism - cytochrome P450